One subsystem of Generated by homology with MetaCyc database (JunGeng/Microbiota-D3), a genome-scale metabolic model of Haemophilus haemolyticus: 8 reactions and 6 genes.

reaction | equation | compartment | EC | gene rule | PMID
UDP reductase | Red-Thioredoxin + UDP → dUDP + Ox-Thioredoxin + H2O | system | 1.17.4.1 | WP_005628461.1 | -
dUDP kinase | ATP + dUDP → ADP + dUTP | system | 2.7.4.6 | WP_005645622.1 | -
dUTP diphosphatase;dUTP pyrophosphohydrolase;deoxyuridine 5'-triphosphate nucleotidohydrolase;deoxyuridine triphosphatase | dUTP + H2O → dUMP + diphosphate + H+ | system | 3.6.1.23, 3.6.1.9 | WP_005645940.1 | -
dTMP synthase;thymidylate synthase;5,10-methylenetetrahydrofolate:dUMP C-methyltransferase | dUMP + (-)CH2H4folate → DIHYDROFOLATE-GLU-N + dTMP | system | 2.1.1.45 | WP_005645602.1 | -
thymidylate kinase;dTMP kinase | ATP + dTMP → ADP + dTDP | system | 2.7.4.12, 2.7.4.13, 2.7.4.9 | WP_005644348.1 | -
dTDP kinase | ATP + dTDP → ADP + dTTP | system | 2.7.4.6 | WP_005625977.1 or WP_005645622.1 | -
CDP reductase | CDP + Red-Thioredoxin → dCDP + Ox-Thioredoxin + H2O | system | 1.17.4.1 | WP_005628461.1 | -
dCDP kinase | ATP + dCDP → ADP + dCTP | system | 2.7.4.6 | WP_005625977.1 or WP_005645622.1 | -

Subsystem: pyrimidine deoxyribonucleotides de novo biosynthesis I